Pathway: Sphingolipid metabolism - Bacillus cereus F837/76
KEGG pathway bcf00600
Organism: Bacillus cereus F837/76 (Prokaryotes > Bacteria > Bacilli > Bacillus)
Genes are placed on KEGG's reference pathway by orthology. The organism may not use every step.
Class: Metabolism > Lipid metabolism

## Reactions
  Sphinganine 1-phosphate => Sphinganine. Sphinganine 1-phosphate + H2O <=> Sphinganine + Orthophosphate (R06520, EC 3.1.3.4, 3.1.3.-). Catalysed by sphingosine-1-phosphate phosphotase 2: bcf_11300.
  Ceramide 1-phosphate => N-Acylsphingosine. Ceramide 1-phosphate + H2O <=> N-Acylsphingosine + Orthophosphate (R06522, EC 3.1.3.4, 3.1.3.-). Catalysed by sphingosine-1-phosphate phosphotase 2: bcf_11300.
  Sphingomyelin => N-Acylsphingosine. Sphingomyelin + H2O <=> N-Acylsphingosine + Choline phosphate (R02541, EC 3.1.4.12). Catalysed by sphingomyelin phosphodiesterase: bcf_03470.
  Sphingosine 1-phosphate => Sphingosine. Sphingosine 1-phosphate + H2O <=> Sphingosine + Orthophosphate (R06521, EC 3.1.3.4, 3.1.3.-). Catalysed by sphingosine-1-phosphate phosphotase 2: bcf_11300.
